A KEGG organism pathway
Organism: Marinobacter sp. LQ44 (Prokaryotes > Bacteria > other Gammaproteobacteria > Marinobacter)
Genes are placed on KEGG's reference pathway by orthology. The organism may not use every step.

[Reaction sequence 1 (genes listed for only part of it)]
1) GTP => Formamidopyrimidine nucleoside triphosphate. GTP + H2O <=> Formamidopyrimidine nucleoside triphosphate (R00428, EC 3.5.4.16). Catalysed by GTP cyclohydrolase IA: ASQ50_11565.
2) Formamidopyrimidine nucleoside triphosphate => 2,5-Diaminopyrimidine nucleoside triphosphate. Formamidopyrimidine nucleoside triphosphate + H2O <=> 2,5-Diaminopyrimidine nucleoside triphosphate + Formate (R05046, EC 3.5.4.16). Catalysed by GTP cyclohydrolase IA: ASQ50_11565.
3) 2,5-Diaminopyrimidine nucleoside triphosphate <=> 2,5-Diamino-6-(5'-triphosphoryl-3',4'-trihydroxy-2'-oxopentyl)-amino-4-oxopyrimidine (R05048, EC 3.5.4.16). Catalysed by GTP cyclohydrolase IA: ASQ50_11565.
4) 2,5-Diamino-6-(5'-triphosphoryl-3',4'-trihydroxy-2'-oxopentyl)-amino-4-oxopyrimidine => 7,8-Dihydroneopterin 3'-triphosphate. 7,8-Dihydroneopterin 3'-triphosphate + H2O <=> 2,5-Diamino-6-(5'-triphosphoryl-3',4'-trihydroxy-2'-oxopentyl)-amino-4-oxopyrimidine (R04639, EC 3.5.4.16). Catalysed by GTP cyclohydrolase IA: ASQ50_11565.
5) 7,8-Dihydroneopterin 3'-triphosphate => Dihydroneopterin phosphate. Reaction R04638. No gene is listed for this step.
6) Dihydroneopterin phosphate => 7,8-Dihydroneopterin. Reaction R04621. No gene is listed for this step.
* Alternative to steps 5-6: 7,8-Dihydroneopterin 3'-triphosphate => 7,8-Dihydroneopterin. 7,8-Dihydroneopterin 3'-triphosphate + 3 H2O <=> 7,8-Dihydroneopterin + 3 Orthophosphate (R04620, EC 3.1.3.1). Catalysed by alkaline phosphatase D: ASQ50_12400.
7) 7,8-Dihydroneopterin => 6-(Hydroxymethyl)-7,8-dihydropterin. 7,8-Dihydroneopterin <=> Glycolaldehyde + 6-(Hydroxymethyl)-7,8-dihydropterin (R03504, EC 4.1.2.25). Catalysed by 7,8-dihydroneopterin aldolase/epimerase/oxygenase: folB (ASQ50_14305).
8) 6-(Hydroxymethyl)-7,8-dihydropterin => 6-Hydroxymethyl-7,8-dihydropterin diphosphate. ATP + 6-(Hydroxymethyl)-7,8-dihydropterin <=> AMP + 6-Hydroxymethyl-7,8-dihydropterin diphosphate (R03503, EC 2.7.6.3). Catalysed by 2-amino-4-hydroxy-6-hydroxymethyldihydropteridine diphosphokinase: ASQ50_14310, ASQ50_14330.
9) From the product of step 7: 6-(Hydroxymethyl)-7,8-dihydropterin => Dihydropteroate. 6-(Hydroxymethyl)-7,8-dihydropterin + 4-Aminobenzoate <=> Dihydropteroate + H2O (R03066, EC 2.5.1.15). Catalysed by dihydropteroate synthase: folP (ASQ50_07725).
10) From the product of step 8: 6-Hydroxymethyl-7,8-dihydropterin diphosphate => Dihydropteroate. 6-Hydroxymethyl-7,8-dihydropterin diphosphate + 4-Aminobenzoate <=> Diphosphate + Dihydropteroate (R03067, EC 2.5.1.15). Catalysed by dihydropteroate synthase: folP.
11) Dihydropteroate => Dihydrofolate. ATP + Dihydropteroate + L-Glutamate <=> ADP + Orthophosphate + Dihydrofolate (R02237, EC 6.3.2.12, 6.3.2.17). Catalysed by dihydrofolate synthase / folylpolyglutamate synthase: ASQ50_00670.
12) Dihydrofolate <=> Tetrahydrofolate. Tetrahydrofolate + NAD+ <=> Dihydrofolate + NADH + H+ (R00936, EC 1.5.1.3). Catalysed by dihydrofolate reductase: ASQ50_15740. Alternatively: Tetrahydrofolate + NADP+ <=> Dihydrofolate + NADPH + H+ (R00939, EC 1.5.1.3). Catalysed by dihydrofolate reductase: ASQ50_15740.

[Reaction sequence 2]
1) GTP => (8S)-3',8-Cyclo-7,8-dihydroguanosine 5'-triphosphate. GTP + S-Adenosyl-L-methionine + Reduced acceptor <=> (8S)-3',8-Cyclo-7,8-dihydroguanosine 5'-triphosphate + 5'-Deoxyadenosine + L-Methionine + Acceptor (R09394, EC 4.1.99.22). Catalysed by GTP 3',8-cyclase: ASQ50_06580.
2) (8S)-3',8-Cyclo-7,8-dihydroguanosine 5'-triphosphate => Precursor Z. (8S)-3',8-Cyclo-7,8-dihydroguanosine 5'-triphosphate + H2O <=> Precursor Z + Diphosphate (R11372, EC 4.6.1.17). Catalysed by cyclic pyranopterin monophosphate synthase: moaC (ASQ50_15695).
3) Precursor Z => Molybdopterin. Precursor Z + 2 Thiocarboxy-[sulfur-carrier protein] <=> Molybdopterin + 2 Sulfur-carrier protein (R09395, EC 2.8.1.12). Catalysed by molybdopterin synthase catalytic subunit: ASQ50_13595.
4) Molybdopterin => Adenylated molybdopterin. ATP + Molybdopterin <=> Diphosphate + Adenylated molybdopterin (R09726, EC 2.7.7.75). Catalysed by molybdopterin adenylyltransferase: ASQ50_13610.
5) Adenylated molybdopterin => Molybdoenzyme molybdenum cofactor. Adenylated molybdopterin + Molybdate <=> Molybdoenzyme molybdenum cofactor + AMP + H2O (R09735, EC 2.10.1.1). Catalysed by molybdopterin molybdotransferase: ASQ50_09095, ASQ50_13605.

[Reaction sequence 3 (genes listed for only part of it)]
1) GTP => Formamidopyrimidine nucleoside triphosphate. Reaction R00428 (ASQ50_11565), as in step 1 of reaction sequence 1.
2) Formamidopyrimidine nucleoside triphosphate => 2,5-Diaminopyrimidine nucleoside triphosphate. Reaction R05046 (ASQ50_11565), as in step 2 of reaction sequence 1.
3) 2,5-Diaminopyrimidine nucleoside triphosphate => 2,5-Diamino-6-(5'-triphosphoryl-3',4'-trihydroxy-2'-oxopentyl)-amino-4-oxopyrimidine. Reaction R05048 (ASQ50_11565), as in step 3 of reaction sequence 1.
4) 2,5-Diamino-6-(5'-triphosphoryl-3',4'-trihydroxy-2'-oxopentyl)-amino-4-oxopyrimidine => 7,8-Dihydroneopterin 3'-triphosphate. Reaction R04639 (ASQ50_11565), as in step 4 of reaction sequence 1.
5) 7,8-Dihydroneopterin 3'-triphosphate => 6-Carboxy-5,6,7,8-tetrahydropterin. Reaction R09959. No gene is listed for this step.
6) 6-Carboxy-5,6,7,8-tetrahydropterin => 7-Carboxy-7-carbaguanine. 6-Carboxy-5,6,7,8-tetrahydropterin <=> 7-Carboxy-7-carbaguanine + Ammonia (R10002, EC 4.3.99.3). Catalysed by 7-carboxy-7-deazaguanine synthase: ASQ50_10290.
7) 7-Carboxy-7-carbaguanine => 7-Cyano-7-carbaguanine. 2 ATP + Ammonia + 7-Carboxy-7-carbaguanine <=> 2 AMP + 2 Diphosphate + 7-Cyano-7-carbaguanine (R09978, EC 6.3.4.20). Catalysed by 7-cyano-7-deazaguanine synthase: ASQ50_10295.
8) 7-Cyano-7-carbaguanine => 7-Aminomethyl-7-carbaguanine. 7-Aminomethyl-7-carbaguanine + 2 NADP+ <=> 7-Cyano-7-carbaguanine + 2 NADPH + 2 H+ (R07605, EC 1.7.1.13). Catalysed by 7-cyano-7-deazaguanine reductase: ASQ50_02520.

[Further reactions]
* GTP => 2,5-Diamino-6-(5-phospho-D-ribosylamino)pyrimidin-4(3H)-one. GTP + 4 H2O <=> Formate + 2,5-Diamino-6-(5-phospho-D-ribosylamino)pyrimidin-4(3H)-one + 2 Orthophosphate (R00425, EC 3.5.4.25). Catalysed by GTP cyclohydrolase II: ASQ50_15700; 3,4-dihydroxy 2-butanone 4-phosphate synthase / GTP cyclohydrolase II: ASQ50_15260.
* 7,8-Dihydroneopterin => 7,8-Dihydroxanthopterin. 7,8-Dihydroneopterin + Oxygen <=> 7,8-Dihydroxanthopterin + Formate + Glycolaldehyde (R11037, EC 1.13.11.81). Catalysed by 7,8-dihydroneopterin aldolase/epimerase/oxygenase: folB.
* 7,8-Dihydroneopterin <=> 7,8-Dihydromonapterin (R11073, EC 5.1.99.8). Catalysed by 7,8-dihydroneopterin aldolase/epimerase/oxygenase: folB.
* Dihydrofolate <=> Folate. Dihydrofolate + NAD+ <=> Folate + NADH + H+ (R02235, EC 1.5.1.3). Catalysed by dihydrofolate reductase: ASQ50_15740.
* Folate => Tetrahydrofolate. Tetrahydrofolate + 2 NAD+ <=> Folate + 2 NADH + 2 H+ (R00937, EC 1.5.1.3). Catalysed by dihydrofolate reductase: ASQ50_15740.
* Tetrahydrofolate <=> THF-L-glutamate. ATP + Tetrahydrofolate + L-Glutamate <=> ADP + Orthophosphate + THF-L-glutamate (R00942, EC 6.3.2.17). Catalysed by dihydrofolate synthase / folylpolyglutamate synthase: ASQ50_00670.
* Folate => Tetrahydrofolate. Tetrahydrofolate + 2 NADP+ <=> Folate + 2 NADPH + 2 H+ (R00940, EC 1.5.1.3). Catalysed by dihydrofolate reductase: ASQ50_15740.
* Dihydrofolate <=> Folate. Dihydrofolate + NADP+ <=> Folate + NADPH + H+ (R02236, EC 1.5.1.3). Catalysed by dihydrofolate reductase: ASQ50_15740.
* 4a-Hydroxytetrahydrobiopterin => Dihydrobiopterin. 4a-Hydroxytetrahydrobiopterin <=> Dihydrobiopterin + H2O (R04734, EC 4.2.1.96). Catalysed by 4a-hydroxytetrahydrobiopterin dehydratase: ASQ50_03185.
* 7,8-Dihydrobiopterin => Tetrahydrobiopterin. Tetrahydrobiopterin + NADP+ <=> 7,8-Dihydrobiopterin + NADPH + H+ (R11765, EC 1.5.1.3, 1.5.1.33). Catalysed by dihydrofolate reductase: ASQ50_15740; pteridine reductase: ASQ50_07220.
* Molybdoenzyme molybdenum cofactor => Guanylyl molybdenum cofactor. Molybdoenzyme molybdenum cofactor + GTP <=> Guanylyl molybdenum cofactor + Diphosphate (R11581, EC 2.7.7.77). Catalysed by molybdenum cofactor guanylyltransferase: ASQ50_09085.
* Chorismate => 4-Amino-4-deoxychorismate. Chorismate + L-Glutamine <=> 4-Amino-4-deoxychorismate + L-Glutamate (R01716, EC 2.6.1.85). Catalysed by para-aminobenzoate synthetase component I: ASQ50_00540.
* 4-Amino-4-deoxychorismate => 4-Aminobenzoate. 4-Amino-4-deoxychorismate <=> 4-Aminobenzoate + Pyruvate (R05553, EC 4.1.3.38). Catalysed by 4-amino-4-deoxychorismate lyase: ASQ50_19550.
* Biopterin => Tetrahydrobiopterin. Tetrahydrobiopterin + 2 NADP+ <=> Biopterin + 2 NADPH + 2 H+ (R01812, EC 1.5.1.33). Catalysed by pteridine reductase: ASQ50_07220.
* Biopterin => 7,8-Dihydrobiopterin. 7,8-Dihydrobiopterin + NADP+ <=> Biopterin + NADPH + H+ (R12644, EC 1.5.1.33). Catalysed by pteridine reductase: ASQ50_07220.
* THF-polyglutamate <=> THF-polyglutamate. ATP + THF-polyglutamate(n) + L-Glutamate <=> ADP + Orthophosphate + THF-polyglutamate(n+1) (R04241, EC 6.3.2.17). Catalysed by dihydrofolate synthase / folylpolyglutamate synthase: ASQ50_00670.

The pathway described above: Folate biosynthesis - Marinobacter sp. LQ44
KEGG pathway mlq00790
Class: Metabolism > Metabolism of cofactors and vitamins

[Modules complete in this genome]
* Tetrahydrofolate biosynthesis, GTP => THF (M00126)
* Molybdenum cofactor biosynthesis, GTP => molybdenum cofactor (M00880)
